Peptidoglycan biosynthesis in uncultured Coprococcus sp.
Subsystem of 458253.0 (lanl/friendlyNets), a genome-scale metabolic model of uncultured Coprococcus sp.. It holds 7 reactions and 5 genes.
The model file names no subsystems; reactions are grouped by the subsystem or pathway that their identifiers have in BiGG, VMH, KEGG or MetaCyc, so a group may be only a fragment of its pathway.

- Ala-Ala + UDP-N-acetylmuramoyl-L-alanyl-gamma-D-glutamyl-L-lysine + ATP -> ADP + Phosphate + H+ + UDPMurAc(oyl-L-Ala-D-gamma-Glu-L-Lys-D-Ala-D-Ala) in the cytosol. UDP-N-acetylmuramoyl-L-alanyl-D-glutamyl-L-lysine:alanyl-D-alanine (EC 6.3.2.10), encoded by SCI28519.1.
- Undecaprenylphosphate + UDPMurAc(oyl-L-Ala-D-gamma-Glu-L-Lys-D-Ala-D-Ala) <-> MurAc(oyl-L-Ala-D-gamma-Glu-L-Lys-D-Ala-D-Ala)-diphospho- undecaprenol + UMP in the cytosol. UDPMurAc(oyl-L-Ala-D-gamma-Glu-L-Lys-D-Ala-D-Ala):undecaprenyl-phosphate phospho-N-acetylmuramoyl-pentapeptide-transferase (EC 2.7.8.13), encoded by SCH74241.1.
- UDP-N-acetylmuramoyl-L-alanyl-D-glutamyl-6-carboxy-L-lysyl-D-alanyl- D-alanine + Undecaprenylphosphate <-> UMP + Undecaprenyl-diphospho-N-acetylmuramoyl-L-alanyl-D-glutamyl-meso-2-6-diaminopimeloyl-D-alanyl-D-alanine in the cytosol. UDP-N-acetylmuramoyl-L-alanyl-gamma-D-glutamyl-meso-2,6-diaminopimeloyl-D-alanyl-D-alanine:undecaprenyl-phosphate phospho-N-acetylmuramoyl-pentapeptide-transferase (EC 2.7.8.13), encoded by SCH74241.1.
- UDP-N-acetylglucosamine + Undecaprenyl-diphospho-N-acetylmuramoyl-L-alanyl-D-glutamyl-meso-2-6-diaminopimeloyl-D-alanyl-D-alanine <-> UDP + Undecaprenyl-diphospho-N-acetylmuramoyl--N-acetylglucosamine-L-ala-D-glu-meso-2-6-diaminopimeloyl-D-ala-D-ala in the cytosol. UDP-N-acetyl-D-glucosamine:undecaprenyl-diphospho-N-acetylmuramoyl-L-alanyl-gamma-D-glutamyl-meso-2,6-diaminopimeloyl-D-alanyl-D-alanine 4-beta-N-acetylglucosaminlytransferase (EC 2.4.1.227), encoded by SCH93294.1.
- UDP-N-acetylglucosamine + MurAc(oyl-L-Ala-D-gamma-Glu-L-Lys-D-Ala-D-Ala)-diphospho- undecaprenol <-> UDP + Undecaprenyl-diphospho-N-acetylmuramoyl-(N-acetylglucosamine)-L-alanyl-gamma-D-glutamyl-L-lysyl-D-alanyl-D-alanine in the cytosol. UDP-N-acetyl-D-glucosamine:N-acetyl-alpha-D-muramyl(oyl-L-Ala-gamma-D-Glu-L-Lys-D-Ala-D-Ala)-diphosphoundecaprenol 4-beta-N-acetylglucosaminlytransferase (EC 2.4.1.227), encoded by SCH93294.1.
- Undecaprenyl-diphospho-N-acetylmuramoyl-(N-acetylglucosamine)-L-alanyl-gamma-D-glutamyl-L-lysyl-D-alanyl-D-alanine + ATP + NH3 -> Undecaprenyl-diphospho-N-acetylmuramoyl-(N-acetylglucosamine)-L-alanyl-D-isoglutaminyl-L-lysyl-D-alanyl-D-alanine + ADP + Phosphate + H+ in the cytosol. Undecaprenyl-diphospho-N-acetylmuramoyl-(N-acetylglucosamine)-L-alanyl-gamma-D-glutamyl-L-lysyl-D-alanyl-D-alanine:ammonia ligase (ADP-forming) (EC 6.3.5.-), encoded by SCH47364.1.
- H2O + Bactoprenyl diphosphate -> Phosphate + 2 H+ + Undecaprenylphosphate in the cytosol. Undecaprenyl-diphosphate phosphohydrolase (EC 3.6.1.27), encoded by SCG99111.1.

Genes: SCH93294.1, SCH74241.1, SCH47364.1, SCI28519.1, SCG99111.1